Folate biosynthesis in Kingella denitrificans ATCC 33394
Subsystem of EMBL GEMs Kingella denitrificans ATCC 33394, a genome-scale metabolic model of Kingella denitrificans ATCC 33394. It holds 3 reactions and 2 genes.
The model file names no subsystems; reactions are grouped by the subsystem or pathway that their identifiers have in BiGG, VMH, KEGG or MetaCyc, so a group may be only a fragment of its pathway.

1. Dihydroneopterin aldolase (DHNPA_1)
   Dihydroneopterin -> Glycolaldehyde + 2 Amino 4 hydroxy 6 hydroxymethyl 7 8 dihydropteridine  (cytosol)
   Genes: folK

2. Dihydropteroate synthase (DHPS)
   4-Aminobenzoate + 2 Amino 4 hydroxy 6 hydroxymethyl 7 8 dihydropteridine -> Dihydropteroate + H2O  (cytosol)
   Genes: folP

3. PABB, EC 2.6.1.85
   Chorismate + Ammonium -> 4-amino-4-deoxychorismate + H2O  (cytosol)